1203465.3 (emmamglass/ProbioticsAndWomensHealth): Inositol phosphate metabolism
Organism: Bacteroides timonensis AP1
7 reactions and 9 genes.
The model file names no subsystems; reactions are grouped by the subsystem or pathway that their identifiers have in BiGG, VMH, KEGG or MetaCyc, so a group may be only a fragment of its pathway.
Gene identifiers with a prefix, such as gim:F1728_28710, appear to be sequence matches in KEGG and can belong to other species.

- (+)-chiro-inositol + NAD <=> (2R,3R,4S,5S,6R)-2,3,4,5,6-pentahydroxycyclohexanone + NADH + H+ in the cytosol. D-Chiro-Inositol:Nad+ Oxidoreductase (EC 1.1.1.18, 1.1.1.369), encoded by gim:F1728_28710 or lrs:PX52LOC_06607 or saci:Sinac_5086 or pet:PEIBARAKI_5624.
- Inositol 1-phosphate + H2O => Phosphate + L-Inositol in the cytosol. 1D-myo-Inositol 1-phosphate phosphohydrolase (EC 3.1.3.25), encoded by bcel:BcellWH2_03225.
- Inositol 4-phosphate + H2O => Phosphate + L-Inositol in the cytosol. 1D-myo-Inositol 4-phosphate phosphohydrolase (EC 3.1.3.25), encoded by bcel:BcellWH2_03225.
- scyllo-Inositol + NADP <=> NADPH + H+ + 2-Inosose in the cytosol. scyllo-inositol:NADP+ oxidoreductase (EC 1.1.1.-, 1.1.1.371), encoded by bcel:BcellWH2_01856.
- 2-Inosose => DKDI + H2O in the cytosol. 2,4,6/3,5-Pentahydroxycyclohexanone hydro-lyase (EC 4.2.1.44), encoded by tez:BKM78_09430.
- scyllo-Inositol + NAD <=> NADH + H+ + 2-Inosose in the cytosol. Scyllo-Inositol:Nad+ Oxidoreductase (EC 1.1.1.-, 1.1.1.370), encoded by psac:PSM36_1243.
- Inositol 1,3,4,5-tetrakisphosphate + H2O <=> Ins(1,4,5)P3 + Phosphate in the cytosol. Inositol-1,3,4,5-Tetrakisphosphate 3-Phosphatase (EC 3.1.3.62), encoded by fmo:C4N19_07540.